One subsystem of BF (cumbof/muODE), a genome-scale metabolic model of an organism or community that the file does not name: 4 reactions and 2 genes.

1. 5-Methyltetrahydropteroyltri-L-glutamate:L-homocysteine S-methyltransferase, EC 2.1.1.14
   Homocysteine + 5-Methyltetrahydropteroyltri-L-glutamate -> L-Methionine + Tetrahydropteroyltri-L-glutamate  (cytosol)

2. ATP:L-methionine S-adenosyltransferase, EC 2.5.1.6
   H2O + ATP + L-Methionine -> H+ + Phosphate + PPi + S-Adenosyl-L-methionine  (cytosol)
   Genes: CR626927_1_67

3. 5-methyltetrahydropteroyltri-L-glutamate:L-selenohomocysteine Se-methyltransferase, EC 2.1.1.13
   5-Methyltetrahydropteroyltri-L-glutamate + Selenohomocysteine <-> Tetrahydropteroyltri-L-glutamate + Selenomethionine  (cytosol)
   Genes: CR626927_1_2969

4. ATP:L-selenomethione S-adenosyltransferase, EC 2.5.1.6
   H2O + ATP + Selenomethionine -> H+ + Phosphate + PPi + Se-Adenosylselenomethionine  (cytosol)
   Genes: CR626927_1_67

Genes: CR626927_1_67, CR626927_1_2969

Subsystem: S-adenosyl-L-methionine salvage I